A KEGG organism pathway
Organism: Rhodobacteraceae bacterium SC52 (Prokaryotes > Bacteria > Alphaproteobacteria > unclassified Paracoccaceae)
The steps and any description are KEGG's general ones. This genome's genes are matched to them by orthology.
Only part of this genome's gene assignments is listed here.

[Reaction sequence 1]
1. IMP => Xanthosine 5'-phosphate. IMP + NAD+ + H2O <=> Xanthosine 5'-phosphate + NADH + H+ (R01130, EC 1.1.1.205). Catalysed by IMP dehydrogenase: guaB (G5B39_09310).
2. Xanthosine 5'-phosphate => GMP. ATP + Xanthosine 5'-phosphate + Ammonia <=> AMP + Diphosphate + GMP (R01230, EC 6.3.5.2). Catalysed by GMP synthase (glutamine-hydrolysing): guaA (G5B39_11795). Alternatively: ATP + Xanthosine 5'-phosphate + L-Glutamine + H2O <=> AMP + Diphosphate + GMP + L-Glutamate (R01231, EC 6.3.5.2). Catalysed by GMP synthase (glutamine-hydrolysing): guaA.
3. GMP <=> GDP. ATP + GMP <=> ADP + GDP (R00332, EC 2.7.4.8). Catalysed by guanylate kinase: gmk (G5B39_11975).
4. GDP <=> GTP. ATP + GDP <=> ADP + GTP (R00330, EC 2.7.4.6). Catalysed by nucleoside-diphosphate kinase: ndk (G5B39_05905).

[Reaction sequence 2]
1. UMP <=> UDP. ATP + UMP <=> ADP + UDP (R00158, EC 2.7.4.22). Catalysed by uridylate kinase: G5B39_06175.
2. UDP <=> UTP. ATP + UDP <=> ADP + UTP (R00156, EC 2.7.4.6). Catalysed by nucleoside-diphosphate kinase: ndk.
3. UTP => CTP. ATP + UTP + Ammonia <=> ADP + Orthophosphate + CTP (R00571, EC 6.3.4.2). Catalysed by CTP synthase: G5B39_08745. Alternatively: ATP + UTP + L-Glutamine + H2O <=> ADP + Orthophosphate + CTP + L-Glutamate (R00573, EC 6.3.4.2). Catalysed by CTP synthase: G5B39_08745.
4. CTP <=> CDP. ATP + CDP <=> ADP + CTP (R00570, EC 2.7.4.6). Catalysed by nucleoside-diphosphate kinase: ndk.

[Reaction sequence 3 (genes listed for only part of it)]
1. AMP => IMP. Reaction R00181.
2. IMP => Inosine. IMP + H2O <=> Inosine + Orthophosphate (R01126, EC 3.1.3.5). Catalysed by 5'/3'-nucleotidase: surE (G5B39_12575); 5'-nucleotidase / UDP-sugar diphosphatase: G5B39_00325.
3. From the substrate of step 1: AMP => Adenosine. AMP + H2O <=> Adenosine + Orthophosphate (R00183, EC 3.1.3.5). Catalysed by 5'/3'-nucleotidase: surE; 5'-nucleotidase / UDP-sugar diphosphatase: G5B39_00325.
4. Adenosine => Inosine. Adenosine + H2O <=> Inosine + Ammonia (R01560, EC 3.5.4.4). Catalysed by adenosine deaminase: G5B39_08400; purine-nucleoside/S-methyl-5'-thioadenosine phosphorylase / adenosine deaminase: pgeF (G5B39_03295).
5. Inosine <=> Hypoxanthine. Inosine + Orthophosphate <=> Hypoxanthine + alpha-D-Ribose 1-phosphate (R01863, EC 2.4.2.1). Catalysed by purine-nucleoside phosphorylase: deoD (G5B39_05180); purine-nucleoside/S-methyl-5'-thioadenosine phosphorylase / adenosine deaminase: pgeF.
6. Hypoxanthine => Xanthine. Hypoxanthine + NAD+ + H2O <=> Xanthine + NADH + H+ (R01768, EC 1.17.1.4). Catalysed by xanthine dehydrogenase small subunit: xdhA (G5B39_05435); xanthine dehydrogenase large subunit: xdhB (G5B39_05430).
7. Xanthine => Urate. Xanthine + NAD+ + H2O <=> Urate + NADH + H+ (R02103, EC 1.17.1.4). Catalysed by xanthine dehydrogenase small subunit: xdhA; xanthine dehydrogenase large subunit: xdhB.

[Reaction sequence 4]
1. IMP => N6-(1,2-Dicarboxyethyl)-AMP. GTP + IMP + L-Aspartate <=> GDP + Orthophosphate + N6-(1,2-Dicarboxyethyl)-AMP (R01135, EC 6.3.4.4). Catalysed by adenylosuccinate synthase: G5B39_11175.
2. N6-(1,2-Dicarboxyethyl)-AMP => AMP. N6-(1,2-Dicarboxyethyl)-AMP <=> Fumarate + AMP (R01083, EC 4.3.2.2). Catalysed by adenylosuccinate lyase: G5B39_12175.
3. AMP <=> ADP. ATP + AMP <=> 2 ADP (R00127, EC 2.7.4.3). Catalysed by adenylate kinase: G5B39_08735.
4. ADP <=> ATP. ATP + NDP <=> ADP + Nucleoside triphosphate (R00331, EC 2.7.4.6). Catalysed by nucleoside-diphosphate kinase: ndk.

[Reaction sequence 5]
1. GMP => Guanosine. GMP + H2O <=> Guanosine + Orthophosphate (R01227, EC 3.1.3.5). Catalysed by 5'/3'-nucleotidase: surE; 5'-nucleotidase / UDP-sugar diphosphatase: G5B39_00325.
2. Guanosine <=> Guanine. Guanosine + Orthophosphate <=> Guanine + alpha-D-Ribose 1-phosphate (R02147, EC 2.4.2.1). Catalysed by purine-nucleoside phosphorylase: deoD; purine-nucleoside/S-methyl-5'-thioadenosine phosphorylase / adenosine deaminase: pgeF.
3. Guanine => Xanthine. Guanine + H2O <=> Xanthine + Ammonia (R01676, EC 3.5.4.3). Catalysed by guanine deaminase: guaD (G5B39_07915).
4. Xanthine => Urate. Reaction R02103 (xdhA, xdhB), as in step 7 of reaction sequence 3.

[Reaction sequence 6]
1. ADP => dADP. dADP + Thioredoxin disulfide + H2O <=> Thioredoxin + ADP (R02017, EC 1.17.4.1). Catalysed by ribonucleoside-diphosphate reductase alpha chain: G5B39_05495, G5B39_08930.
2. dADP <=> dATP. ATP + dADP <=> ADP + dATP (R01137, EC 2.7.4.6). Catalysed by nucleoside-diphosphate kinase: ndk.
3. New starting compound: GDP => dGDP. dGDP + Thioredoxin disulfide + H2O <=> GDP + Thioredoxin (R02019, EC 1.17.4.1). Catalysed by ribonucleoside-diphosphate reductase alpha chain: G5B39_05495, G5B39_08930.
4. dGDP <=> dGTP. ATP + dGDP <=> ADP + dGTP (R01857, EC 2.7.4.6). Catalysed by nucleoside-diphosphate kinase: ndk.
5. New starting compound: CDP => dCDP. dCDP + Thioredoxin disulfide + H2O <=> Thioredoxin + CDP (R02024, EC 1.17.4.1). Catalysed by ribonucleoside-diphosphate reductase alpha chain: G5B39_05495, G5B39_08930.
6. dCDP <=> dCTP. ATP + dCDP <=> ADP + dCTP (R02326, EC 2.7.4.6). Catalysed by nucleoside-diphosphate kinase: ndk.
7. New starting compound: UDP <=> dUDP. dUDP + Thioredoxin disulfide + H2O <=> Thioredoxin + UDP (R02018, EC 1.17.4.1). Catalysed by ribonucleoside-diphosphate reductase alpha chain: G5B39_05495, G5B39_08930.
8. dUDP <=> dUTP. ATP + dUDP <=> ADP + dUTP (R02331, EC 2.7.4.6). Catalysed by nucleoside-diphosphate kinase: ndk.

[Reaction sequence 7]
1. UDP <=> dUDP. Reaction R02018 (G5B39_05495, G5B39_08930), as in step 7 of reaction sequence 6.
2. dUDP <=> dUTP. Reaction R02331 (ndk), as in step 8 of reaction sequence 6.
3. dUTP => dUMP. dUTP + H2O <=> dUMP + Diphosphate (R02100, EC 3.6.1.23). Catalysed by dUTP diphosphatase: dut (G5B39_05335).
4. dUMP => dTMP. dUMP + 5,10-Methylenetetrahydrofolate <=> Dihydrofolate + dTMP (R02101, EC 2.1.1.45). Catalysed by thymidylate synthase: G5B39_08465.
5. dTMP => dTDP. ATP + dTMP <=> ADP + dTDP (R02094, EC 2.7.4.9). Catalysed by dTMP kinase: tmk (G5B39_10595).
6. dTDP <=> dTTP. ATP + dTDP <=> ADP + dTTP (R02093, EC 2.7.4.6). Catalysed by nucleoside-diphosphate kinase: ndk.

[Further reactions]
* AMP => Adenine. AMP + H2O <=> Adenine + D-Ribose 5-phosphate (R00182, EC 3.2.2.4). Catalysed by AMP nucleosidase: G5B39_05585.
* Adenine <=> AMP. AMP + Diphosphate <=> Adenine + 5-Phospho-alpha-D-ribose 1-diphosphate (R00190, EC 2.4.2.7). Catalysed by adenine phosphoribosyltransferase: G5B39_00790.
* Adenine => Hypoxanthine. Adenine + H2O <=> Hypoxanthine + Ammonia (R01244, EC 3.5.4.2). Catalysed by adenine deaminase: G5B39_06365, ade (G5B39_09335).
* Hypoxanthine => IMP. IMP + Diphosphate <=> Hypoxanthine + 5-Phospho-alpha-D-ribose 1-diphosphate (R01132, EC 2.4.2.8). Catalysed by hypoxanthine phosphoribosyltransferase: hpt (G5B39_10770).
* dGTP => Deoxyguanosine. dGTP + H2O <=> Deoxyguanosine + Triphosphate (R01856, EC 3.1.5.1). Catalysed by dGTPase: G5B39_09230.
* dGMP => Deoxyguanosine. dGMP + H2O <=> Deoxyguanosine + Orthophosphate (R01968, EC 3.1.3.5, 3.1.3.89). Catalysed by 5'/3'-nucleotidase: surE; 5'-nucleotidase: G5B39_01655; 5'-nucleotidase / UDP-sugar diphosphatase: G5B39_00325.
* Deoxyguanosine <=> Guanine. Deoxyguanosine + Orthophosphate <=> Guanine + 2-Deoxy-D-ribose 1-phosphate (R01969, EC 2.4.2.1). Catalysed by purine-nucleoside phosphorylase: deoD.
* Guanine => GMP. GMP + Diphosphate <=> Guanine + 5-Phospho-alpha-D-ribose 1-diphosphate (R01229, EC 2.4.2.22, 2.4.2.8). Catalysed by hypoxanthine phosphoribosyltransferase: hpt; xanthine phosphoribosyltransferase: gpt (G5B39_12110).
* dGMP <=> dGDP. ATP + dGMP <=> ADP + dGDP (R02090, EC 2.7.4.8). Catalysed by guanylate kinase: gmk.
* Cytosine => Uracil. Cytosine + H2O <=> Uracil + Ammonia (R00974, EC 3.5.4.1). Catalysed by cytosine/creatinine deaminase: G5B39_00290, G5B39_13885, G5B39_16845.
* Uracil => UMP. UMP + Diphosphate <=> Uracil + 5-Phospho-alpha-D-ribose 1-diphosphate (R00966, EC 2.4.2.9). Catalysed by uracil phosphoribosyltransferase: upp (G5B39_08405).
* UMP => Uridine. UMP + H2O <=> Uridine + Orthophosphate (R00963, EC 3.1.3.5). Catalysed by 5'/3'-nucleotidase: surE; 5'-nucleotidase / UDP-sugar diphosphatase: G5B39_00325.
* CMP => Cytidine. CMP + H2O <=> Cytidine + Orthophosphate (R00511, EC 3.1.3.5). Catalysed by 5'/3'-nucleotidase: surE; 5'-nucleotidase / UDP-sugar diphosphatase: G5B39_00325.
* CMP <=> CDP. ATP + CMP <=> ADP + CDP (R00512, EC 2.7.4.25). Catalysed by CMP/dCMP kinase: G5B39_00260.
* Cytidine => Uridine. Cytidine + H2O <=> Uridine + Ammonia (R01878, EC 3.5.4.5). Catalysed by cytidine deaminase: G5B39_08385.
* dUMP => dUDP. ATP + dUMP <=> ADP + dUDP (R02098, EC 2.7.4.9). Catalysed by dTMP kinase: tmk.
* dUMP => Deoxyuridine. dUMP + H2O <=> Deoxyuridine + Orthophosphate (R02102, EC 3.1.3.5, 3.1.3.89). Catalysed by 5'/3'-nucleotidase: surE; 5'-nucleotidase: G5B39_01655; 5'-nucleotidase / UDP-sugar diphosphatase: G5B39_00325.
* Deoxyuridine => dUMP. ATP + Deoxyuridine <=> ADP + dUMP (R02099, EC 2.7.1.21). Catalysed by thymidine kinase: G5B39_02575.
* dCMP => Deoxycytidine. dCMP + H2O <=> Deoxycytidine + Orthophosphate (R01664, EC 3.1.3.5, 3.1.3.89). Catalysed by 5'/3'-nucleotidase: surE; 5'-nucleotidase: G5B39_01655; 5'-nucleotidase / UDP-sugar diphosphatase: G5B39_00325.
* dCMP <=> dCDP. ATP + dCMP <=> ADP + dCDP (R01665, EC 2.7.4.25). Catalysed by CMP/dCMP kinase: G5B39_00260.
* Deoxycytidine => Deoxyuridine. Deoxycytidine + H2O <=> Deoxyuridine + Ammonia (R02485, EC 3.5.4.5). Catalysed by cytidine deaminase: G5B39_08385.
* dCTP => dUTP. dCTP + H2O <=> dUTP + Ammonia (R02325, EC 3.5.4.13). Catalysed by dCTP deaminase: G5B39_07340.
* dTMP => Thymidine. dTMP + H2O <=> Thymidine + Orthophosphate (R01569, EC 3.1.3.5, 3.1.3.89). Catalysed by 5'/3'-nucleotidase: surE; 5'-nucleotidase: G5B39_01655; 5'-nucleotidase / UDP-sugar diphosphatase: G5B39_00325.
* Thymidine => dTMP. ATP + Thymidine <=> ADP + dTMP (R01567, EC 2.7.1.21). Catalysed by thymidine kinase: G5B39_02575.
* Thymidine <=> Thymine. Thymidine + Orthophosphate <=> Thymine + 2-Deoxy-D-ribose 1-phosphate (R01570, EC 2.4.2.4). Catalysed by thymidine phosphorylase: G5B39_08390.
* dTTP => dTMP. dTTP + H2O <=> dTMP + Diphosphate (R11323, EC 3.6.1.9, 3.6.1.-). Catalysed by nucleoside triphosphate diphosphatase: mazG (G5B39_05825); nucleoside triphosphate pyrophosphatase: maf (G5B39_02945), maf (G5B39_12245).
* Adenosine <=> Adenine. Adenosine + Orthophosphate <=> Adenine + alpha-D-Ribose 1-phosphate (R01561, EC 2.4.2.1). Catalysed by purine-nucleoside phosphorylase: deoD; purine-nucleoside/S-methyl-5'-thioadenosine phosphorylase / adenosine deaminase: pgeF.
* Xanthine => Xanthosine 5'-phosphate. Xanthosine 5'-phosphate + Diphosphate <=> Xanthine + 5-Phospho-alpha-D-ribose 1-diphosphate (R02142, EC 2.4.2.22, 2.4.2.8). Catalysed by hypoxanthine phosphoribosyltransferase: hpt; xanthine phosphoribosyltransferase: gpt.
* Xanthosine 5'-phosphate => Xanthosine. Xanthosine 5'-phosphate + H2O <=> Xanthosine + Orthophosphate (R02719, EC 3.1.3.5). Catalysed by 5'/3'-nucleotidase: surE; 5'-nucleotidase / UDP-sugar diphosphatase: G5B39_00325.
* Xanthosine <=> Xanthine. Xanthosine + Orthophosphate <=> Xanthine + alpha-D-Ribose 1-phosphate (R02297, EC 2.4.2.1). Catalysed by purine-nucleoside phosphorylase: deoD.
* ATP => AMP. ATP + H2O <=> AMP + Diphosphate (R00087, EC 3.6.1.9). Catalysed by nucleoside triphosphate diphosphatase: mazG.
* GTP => GMP. GTP + H2O <=> GMP + Diphosphate (R00426, EC 3.6.1.9). Catalysed by nucleoside triphosphate diphosphatase: mazG.
* UTP => UMP. UTP + H2O <=> UMP + Diphosphate (R00662, EC 3.6.1.9, 3.6.1.-). Catalysed by nucleoside triphosphate diphosphatase: mazG; nucleoside triphosphate pyrophosphatase: maf.
* CTP => CMP. CTP + H2O <=> CMP + Diphosphate (R00515, EC 3.6.1.9, 3.6.1.-). Catalysed by nucleoside triphosphate diphosphatase: mazG; nucleoside triphosphate pyrophosphatase: maf.
* XTP => Xanthosine 5'-phosphate. XTP + H2O <=> Xanthosine 5'-phosphate + Diphosphate (R02720, EC 3.6.1.66). Catalysed by XTP/dITP diphosphohydrolase: rdgB (G5B39_02995).
* dIDP <=> dITP. ATP + dIDP <=> ADP + dITP (R03530, EC 2.7.4.6). Catalysed by nucleoside-diphosphate kinase: ndk.
* dITP => 2'-Deoxyinosine 5'-phosphate. dITP + H2O <=> 2'-Deoxyinosine 5'-phosphate + Diphosphate (R03531, EC 3.6.1.66). Catalysed by XTP/dITP diphosphohydrolase: rdgB.
* 2'-Deoxyinosine 5'-phosphate => Deoxyinosine. 2'-Deoxyinosine 5'-phosphate + H2O <=> Deoxyinosine + Orthophosphate (R12958, EC 3.1.3.5, 3.1.3.89). Catalysed by 5'/3'-nucleotidase: surE; 5'-nucleotidase: G5B39_01655; 5'-nucleotidase / UDP-sugar diphosphatase: G5B39_00325.
* Deoxyinosine <=> Hypoxanthine. Deoxyinosine + Orthophosphate <=> Hypoxanthine + 2-Deoxy-D-ribose 1-phosphate (R02748, EC 2.4.2.1). Catalysed by purine-nucleoside phosphorylase: deoD.
* IDP <=> ITP. ATP + IDP <=> ADP + ITP (R00722, EC 2.7.4.6). Catalysed by nucleoside-diphosphate kinase: ndk.
* dAMP <=> dADP. ATP + dAMP <=> ADP + dADP (R01547, EC 2.7.4.3). Catalysed by adenylate kinase: G5B39_08735.
* dAMP => Deoxyadenosine. dAMP + H2O <=> Deoxyadenosine + Orthophosphate (R02088, EC 3.1.3.5, 3.1.3.89). Catalysed by 5'/3'-nucleotidase: surE; 5'-nucleotidase: G5B39_01655; 5'-nucleotidase / UDP-sugar diphosphatase: G5B39_00325.
* Deoxyadenosine => Deoxyinosine. Deoxyadenosine + H2O <=> Deoxyinosine + Ammonia (R02556, EC 3.5.4.4). Catalysed by adenosine deaminase: G5B39_08400.
* Deoxyadenosine <=> Adenine. Deoxyadenosine + Orthophosphate <=> Adenine + 2-Deoxy-D-ribose 1-phosphate (R02557, EC 2.4.2.1). Catalysed by purine-nucleoside phosphorylase: deoD.

This pathway is Nucleotide metabolism - Rhodobacteraceae bacterium SC52.
KEGG pathway faq01232
Class: Pathway map

[Modules complete in this genome]
* Adenine ribonucleotide biosynthesis, IMP => ADP,ATP (M00049)
* Guanine ribonucleotide biosynthesis, IMP => GDP,GTP (M00050)
* Pyrimidine ribonucleotide biosynthesis, UMP => UDP/UTP,CDP/CTP (M00052)
* Guanine ribonucleotide degradation, GMP => Urate (M00959)
* Adenine ribonucleotide degradation, AMP => Urate (M00958)
